KBase model GCF_000013885.1: Cofactor and Prosthetic Group Biosynthesis
Organism: Nitrobacter hamburgensis X14
4 reactions and 4 genes.
The model file names no subsystems; reactions are grouped by the subsystem or pathway that their identifiers have in BiGG, VMH, KEGG or MetaCyc, so a group may be only a fragment of its pathway.

1. Biotin synthase (rxn08180_c0), EC 2.8.1.6
   S-Adenosyl-L-methionine + S + Dethiobiotin -> L-Methionine + H+ + BIOT + 5'-Deoxyadenosine  (cytosol)
   Genes: NHAM_RS01395

2. 2C-methyl-D-erythritol 2,4 cyclodiphosphate dehydratase (rxn05293_c0)
   NADH + H+ + 2-C-methyl-D-erythritol2-4-cyclodiphosphate -> H2O + NAD + 1-Hydroxy-2-methyl-2-butenyl 4-diphosphate  (cytosol)
   Genes: NHAM_RS03220

3. thiazole phosphate synthesis (rxn09310_c0)
   ATP + L-Tyrosine + L-Cysteine + 1-deoxy-D-xylulose5-phosphate -> H2O + CO2 + PPi + AMP + L-Alanine + 2 H+ + 4-Methyl-5--2-phosphoethyl-thiazole + 4-Hydroxy-benzylalcohol  (cytosol)
   Genes: NHAM_RS11865 and NHAM_RS14845

4. S-adenosylmethione:2-demethylmenaquinone methyltransferase (rxn10094_c0)
   S-Adenosyl-L-methionine + 2-Demethylmenaquinone 8 -> S-Adenosyl-homocysteine + H+ + Menaquinone 8  (cytosol)

Genes: NHAM_RS01395, NHAM_RS03220, NHAM_RS11865, NHAM_RS14845